# Lipopolysaccharide biosynthesis - Pseudomonas protegens CHA0
KEGG pathway pprc00540
Organism: Pseudomonas protegens CHA0 (Prokaryotes > Bacteria > other Gammaproteobacteria > Pseudomonas)
Derived from the reference map by orthology, which does not show that the pathway is active here.
Class: Metabolism > Glycan biosynthesis and metabolism

Lipopolysaccharide (LPS) is the major component of the outer membrane of Gram-negative bacteria consisting of three domains: a hydrophobic anchor called lipid A, a non-repeating core oligosaccharide (OS) and a repetitive glycan polymer called O-antigen or O-polysaccharide (O-PS). The enzymes for the biosynthesis of lipid A are well conserved among Gram-negative bacterial species. The core OS connecting lipid A with O-antigen is divided into inner and outer parts. Five core types, K-12 and R1-R4, are identified in Escherichia coli, with the common inner part composed of Kdo (ketodeoxyoctulosonic acid) and Hep (heptose) residues and the outer part made of various sugar residues. O-antigen is the most variable part used for serotyping of pathogenic Escherichia coli, where about 170 types are known. All three domains are involved in toxicity, pathogenicity, antimicrobial resistance and other activities.

KDO2-lipid A biosynthesis, Raetz pathway, LpxL-LpxM type (module M00060, partly present)
1. UDP-N-acetyl-alpha-D-glucosamine => UDP-3-O-(3-hydroxytetradecanoyl)-N-acetylglucosamine. (3R)-3-Hydroxytetradecanoyl-[acyl-carrier protein] + UDP-N-acetyl-alpha-D-glucosamine <=> Acyl-carrier protein + UDP-3-O-(3-hydroxytetradecanoyl)-N-acetylglucosamine (R04567, EC 2.3.1.129). Catalysed by UDP-N-acetylglucosamine acyltransferase: lpxA (PFLCHA0_c12080).
2. UDP-3-O-(3-hydroxytetradecanoyl)-N-acetylglucosamine => UDP-3-O-(3-hydroxytetradecanoyl)-D-glucosamine. UDP-3-O-(3-hydroxytetradecanoyl)-N-acetylglucosamine + H2O <=> UDP-3-O-(3-hydroxytetradecanoyl)-D-glucosamine + Acetate (R04587, EC 3.5.1.108). Catalysed by UDP-3-O-[3-hydroxymyristoyl] N-acetylglucosamine deacetylase: lpxC (PFLCHA0_c50300).
3. UDP-3-O-(3-hydroxytetradecanoyl)-D-glucosamine => UDP-2,3-bis(3-hydroxytetradecanoyl)glucosamine. UDP-3-O-(3-hydroxytetradecanoyl)-D-glucosamine + (3R)-3-Hydroxytetradecanoyl-[acyl-carrier protein] <=> UDP-2,3-bis(3-hydroxytetradecanoyl)glucosamine + Acyl-carrier protein (R04550, EC 2.3.1.191). Catalysed by UDP-3-O-[3-hydroxymyristoyl] glucosamine N-acyltransferase: lpxD (PFLCHA0_c12060).
4. UDP-2,3-bis(3-hydroxytetradecanoyl)glucosamine => Lipid X. UDP-2,3-bis(3-hydroxytetradecanoyl)glucosamine + H2O <=> UMP + Lipid X (R04549, EC 3.6.1.54). Catalysed by UDP-2,3-diacylglucosamine hydrolase: lpxH (PFLCHA0_c39740).
5. UDP-2,3-bis(3-hydroxytetradecanoyl)glucosamine + Lipid X => Lipid A disaccharide. UDP-2,3-bis(3-hydroxytetradecanoyl)glucosamine + Lipid X <=> UDP + Lipid A disaccharide (R04606, EC 2.4.1.182). Catalysed by lipid-A-disaccharide synthase: lpxB (PFLCHA0_c12090).
6. Lipid A disaccharide => 2,3,2'3'-Tetrakis(3-hydroxytetradecanoyl)-D-glucosaminyl-1,6-beta-D-glucosamine 1,4'-bisphosphate. ATP + Lipid A disaccharide <=> ADP + 2,3,2'3'-Tetrakis(3-hydroxytetradecanoyl)-D-glucosaminyl-1,6-beta-D-glucosamine 1,4'-bisphosphate (R04657, EC 2.7.1.130). Catalysed by tetraacyldisaccharide 4'-kinase: lpxK (PFLCHA0_c18150).
7. 2,3,2'3'-Tetrakis(3-hydroxytetradecanoyl)-D-glucosaminyl-1,6-beta-D-glucosamine 1,4'-bisphosphate => 3-Deoxy-D-manno-octulosonyl-lipid IV(A). 2,3,2'3'-Tetrakis(3-hydroxytetradecanoyl)-D-glucosaminyl-1,6-beta-D-glucosamine 1,4'-bisphosphate + CMP-3-deoxy-D-manno-octulosonate <=> 3-Deoxy-D-manno-octulosonyl-lipid IV(A) + CMP (R04658, EC 2.4.99.12). Catalysed by 3-deoxy-D-manno-octulosonic-acid transferase: waaA (PFLCHA0_c05450).
8. 3-Deoxy-D-manno-octulosonyl-lipid IV(A) => KDO2-lipid IVA. 3-Deoxy-D-manno-octulosonyl-lipid IV(A) + CMP-3-deoxy-D-manno-octulosonate <=> KDO2-lipid IVA + CMP (R05074, EC 2.4.99.13). Catalysed by 3-deoxy-D-manno-octulosonic-acid transferase: waaA.
9. KDO2-lipid IVA => Lauroyl-KDO2-lipid IV(A). Dodecanoyl-[acyl-carrier protein] + KDO2-lipid IVA <=> Lauroyl-KDO2-lipid IV(A) + Acyl-carrier protein (R05146, EC 2.3.1.241). Catalysed by Kdo2-lipid IVA lauroyltransferase/acyltransferase: htrB1 (PFLCHA0_c00170), htrB2 (PFLCHA0_c44490).
10. Lauroyl-KDO2-lipid IV(A) => KDO2-lipid A. Reaction R05075. No gene is listed for this step.

Further reactions
Undecaprenyl phosphate alpha-L-Ara4N + 2,3,2'3'-Tetrakis(3-hydroxytetradecanoyl)-D-glucosaminyl-1,6-beta-D-glucosamine 1,4'-bisphosphate => Lipid IIA. Undecaprenyl phosphate alpha-L-Ara4N + 2,3,2'3'-Tetrakis(3-hydroxytetradecanoyl)-D-glucosaminyl-1,6-beta-D-glucosamine 1,4'-bisphosphate <=> Lipid IIA + di-trans,poly-cis-Undecaprenyl phosphate (R09773, EC 2.4.2.43). Catalysed by 4-amino-4-deoxy-L-arabinose transferase: arnT1 (PFLCHA0_c30750), arnT2 (PFLCHA0_c45320).
Lipid IVB => Deacyl-lipid IVB. Lipid IVB + H2O <=> Deacyl-lipid IVB + (R)-3-Hydroxymyristic acid (R12198, EC 3.1.1.-). Catalysed by lipid A 3-O-deacylase: PFLCHA0_c51150.
Undecaprenyl phosphate alpha-L-Ara4N + Lipid IVB => Lipid IIB. Undecaprenyl phosphate alpha-L-Ara4N + Lipid IVB <=> Lipid IIB + di-trans,poly-cis-Undecaprenyl phosphate (R12207, EC 2.4.2.43). Catalysed by 4-amino-4-deoxy-L-arabinose transferase: arnT1, arnT2.
2,3,2'3'-Tetrakis(3-hydroxytetradecanoyl)-D-glucosaminyl-1,6-beta-D-glucosamine 1,4'-bisphosphate => Deacyl-lipid IVA. 2,3,2'3'-Tetrakis(3-hydroxytetradecanoyl)-D-glucosaminyl-1,6-beta-D-glucosamine 1,4'-bisphosphate + H2O <=> Deacyl-lipid IVA + (R)-3-Hydroxymyristic acid (R12199, EC 3.1.1.-). Catalysed by lipid A 3-O-deacylase: PFLCHA0_c51150.
Undecaprenyl phosphate alpha-L-Ara4N + KDO2-lipid A => alpha-Kdo-(2->4)-alpha-Kdo-(2->6)-[4-P-L-Ara4N]-lipid A. KDO2-lipid A + Undecaprenyl phosphate alpha-L-Ara4N <=> alpha-Kdo-(2->4)-alpha-Kdo-(2->6)-[4-P-L-Ara4N]-lipid A + di-trans,poly-cis-Undecaprenyl phosphate (R09781, EC 2.4.2.43). Catalysed by 4-amino-4-deoxy-L-arabinose transferase: arnT1, arnT2.
KDO2-lipid A => (S)-2-Hydroxymyristate-modified lipid A. KDO2-lipid A + 2-Oxoglutarate + Oxygen <=> (S)-2-Hydroxymyristate-modified lipid A + Succinate + CO2 (R12210, EC 1.14.11.-). Catalysed by beta-hydroxylase: PFLCHA0_c15590, PFLCHA0_c31360.
Octadecanoyl-[acyl-carrier protein] + H. pylori KDO2-lipid IVA <=> Stearoyl-KDO2-lipid IVA + Acyl-carrier protein (R12193, EC 2.3.1.-). Catalysed by Kdo2-lipid IVA lauroyltransferase/acyltransferase: htrB1, htrB2.
3-Deoxy-D-manno-octulosonyl-lipid IV(A) + CMP-3-deoxy-D-manno-octulosonate <=> Di[3-deoxy-D-manno-octulosonyl]-lipid IV(A) + CMP (R06285, EC 2.4.99.13). Catalysed by 3-deoxy-D-manno-octulosonic-acid transferase: waaA.

Other genes on the map
rfaC (PFLCHA0_c05210): lipopolysaccharide heptosyltransferase 1 [K02841; EC 2.4.99.23]
rfaF (PFLCHA0_c05200): ADP-heptose--LPS heptosyltransferase 2 [K02843; EC 2.4.99.24]
rfaP (PFLCHA0_c05230): lipopolysaccharide core heptose(I) kinase RfaP [K02848; EC 2.7.1.235]
cptA (PFLCHA0_c31760): phosphoethanolamine transferase CptA [K19353; EC 2.7.8.-]
rfaG (PFLCHA0_c05220): lipopolysaccharide core biosynthesis protein RfaG [K02844; EC 2.4.1.-]
PFLCHA0_c05350: putative lipopolysaccharide biosynthesis protein [K02847; EC 2.4.99.26]
